Citrate cycle (TCA cycle) - Wolbachia endosymbiont of Drosophila melanogaster
KEGG pathway wol00020
Organism: Wolbachia endosymbiont of Drosophila melanogaster (Prokaryotes > Bacteria > Alphaproteobacteria > Wolbachia)
Projected from a reference pathway through KEGG orthologs, so not all of it need apply to this organism.
Class: Metabolism > Carbohydrate metabolism

The citrate cycle (TCA cycle, Krebs cycle) is an important aerobic pathway for the final steps of the oxidation of carbohydrates and fatty acids. The cycle starts with acetyl-CoA, the activated form of acetate, derived from glycolysis and pyruvate oxidation for carbohydrates and from beta oxidation of fatty acids. The two-carbon acetyl group in acetyl-CoA is transferred to the four-carbon compound of oxaloacetate to form the six-carbon compound of citrate. In a series of reactions two carbons in citrate are oxidized to CO2 and the reaction pathway supplies NADH for use in the oxidative phosphorylation and other metabolic processes. The pathway also supplies important precursor metabolites including 2-oxoglutarate. At the end of the cycle the remaining four-carbon part is transformed back to oxaloacetate. According to the genome sequence data, many organisms seem to lack genes for the full cycle, but contain genes for specific segments.

## Citrate cycle (TCA cycle, Krebs cycle) (module M00009, complete in this genome)
Step 1: Acetyl-CoA + Oxaloacetate <=> Citrate. Citrate + CoA <=> Acetyl-CoA + H2O + Oxaloacetate (R00351, EC 2.3.3.1). Catalysed by citrate synthase: gltA (WD_1151).
Step 2: Citrate <=> Isocitrate. Citrate <=> cis-Aconitate + H2O (R01325, EC 4.2.1.3). Catalysed by aconitate hydratase: acnA (WD_0105). Then: Isocitrate <=> cis-Aconitate + H2O (R01900, EC 4.2.1.3). Catalysed by aconitate hydratase: acnA. Alternatively: Citrate <=> Isocitrate (R01324, EC 4.2.1.3). Catalysed by aconitate hydratase: acnA.
Step 3: Isocitrate => 2-Oxoglutarate. Isocitrate + NADP+ <=> Oxalosuccinate + NADPH + H+ (R01899, EC 1.1.1.42). Catalysed by isocitrate dehydrogenase: WD_0791. Then: Oxalosuccinate <=> 2-Oxoglutarate + CO2 (R00268, EC 1.1.1.42). Catalysed by isocitrate dehydrogenase: WD_0791. Alternatively: Isocitrate + NADP+ <=> 2-Oxoglutarate + CO2 + NADPH + H+ (R00267, EC 1.1.1.42). Catalysed by isocitrate dehydrogenase: WD_0791.
Step 4: 2-Oxoglutarate + Enzyme N6-(lipoyl)lysine => [Dihydrolipoyllysine-residue succinyltransferase] S-succinyldihydrolipoyllysine. 2-Oxoglutarate + Thiamin diphosphate <=> 3-Carboxy-1-hydroxypropyl-ThPP + CO2 (R00621, EC 1.2.4.2). Catalysed by 2-oxoglutarate dehydrogenase E1 component: sucA (WD_1309). Then: 3-Carboxy-1-hydroxypropyl-ThPP + Enzyme N6-(lipoyl)lysine <=> [Dihydrolipoyllysine-residue succinyltransferase] S-succinyldihydrolipoyllysine + Thiamin diphosphate (R03316, EC 1.2.4.2). Catalysed by 2-oxoglutarate dehydrogenase E1 component: sucA. Alternatively: 2-Oxoglutarate + Enzyme N6-(lipoyl)lysine <=> [Dihydrolipoyllysine-residue succinyltransferase] S-succinyldihydrolipoyllysine + CO2 (R01700, EC 1.2.4.2). Catalysed by 2-oxoglutarate dehydrogenase E1 component: sucA.
Step 5: [Dihydrolipoyllysine-residue succinyltransferase] S-succinyldihydrolipoyllysine <=> Succinyl-CoA + Enzyme N6-(dihydrolipoyl)lysine. Succinyl-CoA + Enzyme N6-(dihydrolipoyl)lysine <=> CoA + [Dihydrolipoyllysine-residue succinyltransferase] S-succinyldihydrolipoyllysine (R02570, EC 2.3.1.61). Catalysed by 2-oxoglutarate dehydrogenase E2 component (dihydrolipoamide succinyltransferase): sucB (WD_0544).
Step 6: Enzyme N6-(dihydrolipoyl)lysine <=> Enzyme N6-(lipoyl)lysine. Enzyme N6-(dihydrolipoyl)lysine + NAD+ <=> Enzyme N6-(lipoyl)lysine + NADH + H+ (R07618, EC 1.8.1.4). Catalysed by dihydrolipoyl dehydrogenase: lpdA (WD_0325), lpdA (WD_0751).
Step 7: Succinyl-CoA <=> Succinate. ATP + Succinate + CoA <=> ADP + Orthophosphate + Succinyl-CoA (R00405, EC 6.2.1.5). Catalysed by succinyl-CoA synthetase alpha subunit: sucD (WD_1209); succinyl-CoA synthetase beta subunit: sucC (WD_1210).
Step 8: Succinate <=> Fumarate. Quinone + Succinate <=> Hydroquinone + Fumarate (R02164, EC 1.3.5.1). Catalysed by succinate dehydrogenase flavoprotein subunit: sdhA (WD_0437); succinate dehydrogenase iron-sulfur subunit: sdhB (WD_0727); succinate dehydrogenase cytochrome b subunit: sdhC (WD_1221); succinate dehydrogenase membrane anchor subunit: WD_1222.
Step 9: Fumarate <=> (S)-Malate. (S)-Malate <=> Fumarate + H2O (R01082, EC 4.2.1.2). Catalysed by fumarate hydratase, class II: fumC (WD_0492).
Step 10: (S)-Malate <=> Oxaloacetate. (S)-Malate + NAD+ <=> Oxaloacetate + NADH + H+ (R00342, EC 1.1.1.37). Catalysed by malate dehydrogenase: mdh (WD_1121).

## Pyruvate oxidation, pyruvate => acetyl-CoA (module M00307, complete in this genome)
Step 1: Pyruvate + Thiamin diphosphate => 2-(alpha-Hydroxyethyl)thiamine diphosphate. Pyruvate + Thiamin diphosphate <=> 2-(alpha-Hydroxyethyl)thiamine diphosphate + CO2 (R00014, EC 1.2.4.1). Catalysed by pyruvate dehydrogenase E1 component subunit alpha: pdhA (WD_0416); pyruvate dehydrogenase E1 component subunit beta: WD_0473.
Step 2: 2-(alpha-Hydroxyethyl)thiamine diphosphate + Enzyme N6-(lipoyl)lysine <=> [Dihydrolipoyllysine-residue acetyltransferase] S-acetyldihydrolipoyllysine + Thiamin diphosphate (R03270, EC 1.2.4.1). Catalysed by pyruvate dehydrogenase E1 component subunit alpha: pdhA; pyruvate dehydrogenase E1 component subunit beta: WD_0473.
Step 3: [Dihydrolipoyllysine-residue acetyltransferase] S-acetyldihydrolipoyllysine <=> Acetyl-CoA + Enzyme N6-(dihydrolipoyl)lysine. Acetyl-CoA + Enzyme N6-(dihydrolipoyl)lysine <=> CoA + [Dihydrolipoyllysine-residue acetyltransferase] S-acetyldihydrolipoyllysine (R02569, EC 2.3.1.12). Catalysed by pyruvate dehydrogenase E2 component (dihydrolipoyllysine-residue acetyltransferase): aceF (WD_1177).
- Alternative to steps 1-3: Pyruvate => Acetyl-CoA. Pyruvate + CoA + NAD+ <=> Acetyl-CoA + CO2 + NADH + H+ (R00209, EC 1.2.1.104). Catalysed by pyruvate dehydrogenase E1 component subunit alpha: pdhA; pyruvate dehydrogenase E1 component subunit beta: WD_0473; dihydrolipoyl dehydrogenase: lpdA; pyruvate dehydrogenase E2 component (dihydrolipoyllysine-residue acetyltransferase): aceF.
Step 4: Enzyme N6-(dihydrolipoyl)lysine <=> Enzyme N6-(lipoyl)lysine. Reaction R07618 (lpdA), as in step 6 of module M00009.

## Compounds on the reference map, across all species
Pyruvate; Acetyl-CoA; 2-Oxoglutarate; Oxaloacetate; Succinate; Thiamin diphosphate; Phosphoenolpyruvate; Succinyl-CoA; Fumarate; (S)-Malate; Citrate; Isocitrate; cis-Aconitate; 2-(alpha-Hydroxyethyl)thiamine diphosphate; Oxalosuccinate; 3-Carboxy-1-hydroxypropyl-ThPP; Enzyme N6-(lipoyl)lysine; Enzyme N6-(dihydrolipoyl)lysine; [Dihydrolipoyllysine-residue succinyltransferase] S-succinyldihydrolipoyllysine; [Dihydrolipoyllysine-residue acetyltransferase] S-acetyldihydrolipoyllysine

## Modules complete in this genome
- Citrate cycle, first carbon oxidation, oxaloacetate => 2-oxoglutarate (M00010)
- Citrate cycle, second carbon oxidation, 2-oxoglutarate => oxaloacetate (M00011)
- Citrate cycle (TCA cycle, Krebs cycle) (M00009)
- Pyruvate oxidation, pyruvate => acetyl-CoA (M00307)

## Related pathways
- Glycolysis / Gluconeogenesis; Fatty acid biosynthesis; Oxidative phosphorylation; Arginine biosynthesis; Alanine, aspartate and glutamate metabolism; Valine, leucine and isoleucine degradation; D-Amino acid metabolism; Glyoxylate and dicarboxylate metabolism
